A KEGG organism pathway
Organism: Priestia sp. MF3 (Prokaryotes > Bacteria > Bacilli > Priestia)
Genes are placed on KEGG's reference pathway by orthology. The organism may not use every step.
Only part of this genome's gene assignments is listed here. (part 1 of 3)

## Reaction sequence 1 (genes listed for only part of it)
(1) 5-Phospho-alpha-D-ribose 1-diphosphate + L-Glutamine <=> 5-Phosphoribosylamine. 5-Phosphoribosylamine + Diphosphate + L-Glutamate <=> L-Glutamine + 5-Phospho-alpha-D-ribose 1-diphosphate + H2O (R01072, EC 2.4.2.14). Catalysed by amidophosphoribosyltransferase: purF (ACN5XJ_01445).
(2) 5-Phosphoribosylamine <=> 5'-Phosphoribosylglycinamide. Reaction R04144.
(3) 5'-Phosphoribosylglycinamide <=> 5'-Phosphoribosyl-N-formylglycinamide. Reaction R04325 or R06974.
(4) 5'-Phosphoribosyl-N-formylglycinamide <=> 2-(Formamido)-N1-(5'-phosphoribosyl)acetamidine. ATP + 5'-Phosphoribosyl-N-formylglycinamide + L-Glutamine + H2O <=> ADP + Orthophosphate + 2-(Formamido)-N1-(5'-phosphoribosyl)acetamidine + L-Glutamate (R04463, EC 6.3.5.3). Catalysed by phosphoribosylformylglycinamidine synthase subunit PurS: purS (ACN5XJ_01430); phosphoribosylformylglycinamidine synthase subunit PurQ / glutaminase: purQ (ACN5XJ_01435); phosphoribosylformylglycinamidine synthase subunit PurL: purL (ACN5XJ_01440).
(5) 2-(Formamido)-N1-(5'-phosphoribosyl)acetamidine <=> Aminoimidazole ribotide. ATP + 2-(Formamido)-N1-(5'-phosphoribosyl)acetamidine <=> ADP + Orthophosphate + Aminoimidazole ribotide (R04208, EC 6.3.3.1). Catalysed by phosphoribosylformylglycinamidine cyclo-ligase: purM (ACN5XJ_01450).
(6) Aminoimidazole ribotide <=> 5-Carboxyamino-1-(5-phospho-D-ribosyl)imidazole. ATP + Aminoimidazole ribotide + HCO3- <=> ADP + Orthophosphate + 5-Carboxyamino-1-(5-phospho-D-ribosyl)imidazole (R07404, EC 6.3.4.18). Catalysed by 5-(carboxyamino)imidazole ribonucleotide synthase: purK (ACN5XJ_01415).
(7) 5-Carboxyamino-1-(5-phospho-D-ribosyl)imidazole <=> 1-(5-Phospho-D-ribosyl)-5-amino-4-imidazolecarboxylate. Reaction R07405.
(8) 1-(5-Phospho-D-ribosyl)-5-amino-4-imidazolecarboxylate <=> 1-(5'-Phosphoribosyl)-5-amino-4-(N-succinocarboxamide)-imidazole. Reaction R04591.
(9) 1-(5'-Phosphoribosyl)-5-amino-4-(N-succinocarboxamide)-imidazole <=> 1-(5'-Phosphoribosyl)-5-amino-4-imidazolecarboxamide. 1-(5'-Phosphoribosyl)-5-amino-4-(N-succinocarboxamide)-imidazole <=> Fumarate + 1-(5'-Phosphoribosyl)-5-amino-4-imidazolecarboxamide (R04559, EC 4.3.2.2). Catalysed by adenylosuccinate lyase: purB (ACN5XJ_01420).
(10) 1-(5'-Phosphoribosyl)-5-amino-4-imidazolecarboxamide <=> 1-(5'-Phosphoribosyl)-5-formamido-4-imidazolecarboxamide. 10-Formyltetrahydrofolate + 1-(5'-Phosphoribosyl)-5-amino-4-imidazolecarboxamide <=> Tetrahydrofolate + 1-(5'-Phosphoribosyl)-5-formamido-4-imidazolecarboxamide (R04560, EC 2.1.2.3). Catalysed by phosphoribosylaminoimidazolecarboxamide formyltransferase / IMP cyclohydrolase: purH (ACN5XJ_01460).
(11) 1-(5'-Phosphoribosyl)-5-formamido-4-imidazolecarboxamide <=> IMP. IMP + H2O <=> 1-(5'-Phosphoribosyl)-5-formamido-4-imidazolecarboxamide (R01127, EC 3.5.4.10). Catalysed by phosphoribosylaminoimidazolecarboxamide formyltransferase / IMP cyclohydrolase: purH.

## Reaction sequence 2 (genes listed for only part of it)
(1) Malonyl-[acyl-carrier protein] <=> Malonyl-[acp] methyl ester. S-Adenosyl-L-methionine + Malonyl-[acyl-carrier protein] <=> S-Adenosyl-L-homocysteine + Malonyl-[acp] methyl ester (R09543, EC 2.1.1.197). Catalysed by malonyl-CoA O-methyltransferase: bioC (ACN5XJ_18460).
(2) Malonyl-[acp] methyl ester <=> 3-Ketoglutaryl-[acp] methyl ester. Malonyl-[acp] methyl ester + Malonyl-[acyl-carrier protein] <=> 3-Ketoglutaryl-[acp] methyl ester + CO2 + Acyl-carrier protein (R10115, EC 2.3.1.179). Catalysed by 3-oxoacyl-[acyl-carrier-protein] synthase II: fabF (ACN5XJ_03590).
(3) 3-Ketoglutaryl-[acp] methyl ester <=> 3-Hydroxyglutaryl-[acp] methyl ester. Reaction R10116.
(4) 3-Hydroxyglutaryl-[acp] methyl ester <=> Enoylglutaryl-[acp] methyl ester. Reaction R10117.
(5) Enoylglutaryl-[acp] methyl ester <=> Glutaryl-[acp] methyl ester. Enoylglutaryl-[acp] methyl ester + NADPH + H+ <=> Glutaryl-[acp] methyl ester + NADP+ (R10118, EC 1.3.1.10). Catalysed by enoyl-[acyl-carrier protein] reductase I: fabI (ACN5XJ_16760).
(6) Glutaryl-[acp] methyl ester <=> 3-Ketopimeloyl-[acp] methyl ester. Glutaryl-[acp] methyl ester + Malonyl-[acyl-carrier protein] <=> 3-Ketopimeloyl-[acp] methyl ester + CO2 + Acyl-carrier protein (R10119, EC 2.3.1.179). Catalysed by 3-oxoacyl-[acyl-carrier-protein] synthase II: fabF.
(7) 3-Ketopimeloyl-[acp] methyl ester <=> 3-Hydroxypimeloyl-[acp] methyl ester. Reaction R10120.
(8) 3-Hydroxypimeloyl-[acp] methyl ester <=> Enoylpimeloyl-[acp] methyl ester. Reaction R10121.
(9) Enoylpimeloyl-[acp] methyl ester <=> Pimeloyl-[acyl-carrier protein] methyl ester. Enoylpimeloyl-[acp] methyl ester + NADPH + H+ <=> Pimeloyl-[acyl-carrier protein] methyl ester + NADP+ (R10122, EC 1.3.1.10). Catalysed by enoyl-[acyl-carrier protein] reductase I: fabI.
(10) Pimeloyl-[acyl-carrier protein] methyl ester <=> Pimeloyl-[acyl-carrier protein]. Reaction R09725.

## Reaction sequence 3 (genes listed for only part of it)
(1) L-Histidine <=> Urocanate. L-Histidine <=> Urocanate + Ammonia (R01168, EC 4.3.1.3). Catalysed by histidine ammonia-lyase: hutH (ACN5XJ_08085).
(2) Urocanate <=> 4-Imidazolone-5-propanoate. 4-Imidazolone-5-propanoate <=> Urocanate + H2O (R02914, EC 4.2.1.49). Catalysed by urocanate hydratase: hutU (ACN5XJ_08090).
(3) 4-Imidazolone-5-propanoate <=> N-Formimino-L-glutamate. 4-Imidazolone-5-propanoate + H2O <=> N-Formimino-L-glutamate (R02288, EC 3.5.2.7). Catalysed by imidazolonepropionase: hutI (ACN5XJ_08095), hutI (ACN5XJ_15795).
(4) N-Formimino-L-glutamate <=> N-Formyl-L-glutamate. Reaction R02286.
(5) N-Formyl-L-glutamate <=> L-Glutamate. Reaction R00525.
- Alternative to steps 4-5: N-Formimino-L-glutamate <=> L-Glutamate. N-Formimino-L-glutamate + H2O <=> L-Glutamate + Formamide (R02285, EC 3.5.3.8). Catalysed by formiminoglutamase: hutG (ACN5XJ_08100).

## Reaction sequence 4 (genes listed for only part of it)
(1) Oxaloacetate + Acetyl-CoA <=> Citrate. Citrate + CoA <=> Acetyl-CoA + H2O + Oxaloacetate (R00351, EC 2.3.3.5). Catalysed by 2-methylcitrate synthase: citZ (ACN5XJ_23720).
(2) Citrate <=> Isocitrate. Reaction R01325 then R01900 or R01324.
(3) Isocitrate <=> 2-Oxoglutarate. Isocitrate + NADP+ <=> Oxalosuccinate + NADPH + H+ (R01899, EC 1.1.1.42). Catalysed by isocitrate dehydrogenase: icd (ACN5XJ_23715). Then: Oxalosuccinate <=> 2-Oxoglutarate + CO2 (R00268, EC 1.1.1.42). Catalysed by isocitrate dehydrogenase: icd. Alternatively: Isocitrate + NADP+ <=> 2-Oxoglutarate + CO2 + NADPH + H+ (R00267, EC 1.1.1.42). Catalysed by isocitrate dehydrogenase: icd.

## Reaction sequence 5 (genes listed for only part of it)
(1) 2-Oxoglutarate + Enzyme N6-(lipoyl)lysine => [Dihydrolipoyllysine-residue succinyltransferase] S-succinyldihydrolipoyllysine. 2-Oxoglutarate + Thiamin diphosphate <=> 3-Carboxy-1-hydroxypropyl-ThPP + CO2 (R00621, EC 1.2.4.2). Catalysed by 2-oxoglutarate dehydrogenase E1 component: sucA (ACN5XJ_14645). Then: 3-Carboxy-1-hydroxypropyl-ThPP + Enzyme N6-(lipoyl)lysine <=> [Dihydrolipoyllysine-residue succinyltransferase] S-succinyldihydrolipoyllysine + Thiamin diphosphate (R03316, EC 1.2.4.2). Catalysed by 2-oxoglutarate dehydrogenase E1 component: sucA. Alternatively: 2-Oxoglutarate + Enzyme N6-(lipoyl)lysine <=> [Dihydrolipoyllysine-residue succinyltransferase] S-succinyldihydrolipoyllysine + CO2 (R01700, EC 1.2.4.2). Catalysed by 2-oxoglutarate dehydrogenase E1 component: sucA.
(2) [Dihydrolipoyllysine-residue succinyltransferase] S-succinyldihydrolipoyllysine => Succinyl-CoA + Enzyme N6-(dihydrolipoyl)lysine. Succinyl-CoA + Enzyme N6-(dihydrolipoyl)lysine <=> CoA + [Dihydrolipoyllysine-residue succinyltransferase] S-succinyldihydrolipoyllysine (R02570, EC 2.3.1.61). Catalysed by 2-oxoglutarate dehydrogenase E2 component (dihydrolipoamide succinyltransferase): odhB (ACN5XJ_14640).
(3) Enzyme N6-(dihydrolipoyl)lysine <=> Enzyme N6-(lipoyl)lysine. Enzyme N6-(dihydrolipoyl)lysine + NAD+ <=> Enzyme N6-(lipoyl)lysine + NADH + H+ (R07618, EC 1.8.1.4). Catalysed by dihydrolipoyl dehydrogenase: lpdA (ACN5XJ_06865), lpdA (ACN5XJ_09410), lpdA (ACN5XJ_22055).
(4) Succinyl-CoA <=> Succinate. ATP + Succinate + CoA <=> ADP + Orthophosphate + Succinyl-CoA (R00405, EC 6.2.1.5). Catalysed by succinyl-CoA synthetase alpha subunit: sucD (ACN5XJ_20865); succinyl-CoA synthetase beta subunit: sucC (ACN5XJ_20870).
(5) Succinate <=> Fumarate. Quinone + Succinate <=> Hydroquinone + Fumarate (R02164, EC 1.3.5.1). Catalysed by succinate dehydrogenase iron-sulfur subunit: sdhB (ACN5XJ_23485).
(6) Fumarate <=> (S)-Malate. (S)-Malate <=> Fumarate + H2O (R01082, EC 4.2.1.2). Catalysed by fumarate hydratase, class II: fumC (ACN5XJ_11560).
(7) (S)-Malate <=> Oxaloacetate. Reaction R00342 or R00361.

## Reaction sequence 6 (genes listed for only part of it)
(1) Oxaloacetate <=> Phosphoenolpyruvate. Reaction R00431 or R00726 or R00341.
(2) Phosphoenolpyruvate <=> 2-Phospho-D-glycerate. Reaction R00658.
(3) 2-Phospho-D-glycerate <=> 3-Phospho-D-glycerate (R01518, EC 5.4.2.11). Catalysed by 2,3-bisphosphoglycerate-dependent phosphoglycerate mutase: gpmA (ACN5XJ_02855).
(4) 3-Phospho-D-glycerate <=> 3-Phospho-D-glyceroyl phosphate. Reaction R01512.
(5) 3-Phospho-D-glyceroyl phosphate <=> D-Glyceraldehyde 3-phosphate. D-Glyceraldehyde 3-phosphate + Orthophosphate + NAD+ <=> 3-Phospho-D-glyceroyl phosphate + NADH + H+ (R01061, EC 1.2.1.12, 1.2.1.59). Catalysed by glyceraldehyde 3-phosphate dehydrogenase (phosphorylating): gap (ACN5XJ_25160); glyceraldehyde-3-phosphate dehydrogenase (NAD(P)+) (phosphorylating): ACN5XJ_23670. Alternatively: D-Glyceraldehyde 3-phosphate + Orthophosphate + NADP+ <=> 3-Phospho-D-glyceroyl phosphate + NADPH + H+ (R01063, EC 1.2.1.59). Catalysed by glyceraldehyde-3-phosphate dehydrogenase (NAD(P)+) (phosphorylating): ACN5XJ_23670.
(6) D-Glyceraldehyde 3-phosphate <=> Glycerone phosphate (R01015, EC 5.3.1.1). Catalysed by triosephosphate isomerase (TIM): tpiA (ACN5XJ_25150).
(7) Glycerone phosphate + D-Glyceraldehyde 3-phosphate <=> D-Fructose 1,6-bisphosphate. Reaction R01068.
(8) D-Fructose 1,6-bisphosphate <=> D-Fructose 6-phosphate. Reaction R00762.

## Reaction sequence 7 (genes listed for only part of it)
(1) GTP <=> Formamidopyrimidine nucleoside triphosphate. Reaction R00428.
(2) Formamidopyrimidine nucleoside triphosphate <=> 2,5-Diaminopyrimidine nucleoside triphosphate. Reaction R05046.
(3) 2,5-Diaminopyrimidine nucleoside triphosphate <=> 2,5-Diamino-6-(5'-triphosphoryl-3',4'-trihydroxy-2'-oxopentyl)-amino-4-oxopyrimidine. Reaction R05048.
(4) 2,5-Diamino-6-(5'-triphosphoryl-3',4'-trihydroxy-2'-oxopentyl)-amino-4-oxopyrimidine <=> 7,8-Dihydroneopterin 3'-triphosphate. Reaction R04639.
(5) 7,8-Dihydroneopterin 3'-triphosphate <=> 6-Carboxy-5,6,7,8-tetrahydropterin. 7,8-Dihydroneopterin 3'-triphosphate + H2O <=> 6-Carboxy-5,6,7,8-tetrahydropterin + Acetaldehyde + Triphosphate (R09959, EC 4.1.2.50). Catalysed by 6-pyruvoyltetrahydropterin/6-carboxytetrahydropterin synthase: queD (ACN5XJ_06505).
(6) 6-Carboxy-5,6,7,8-tetrahydropterin <=> 7-Carboxy-7-carbaguanine. 6-Carboxy-5,6,7,8-tetrahydropterin <=> 7-Carboxy-7-carbaguanine + Ammonia (R10002, EC 4.3.99.3). Catalysed by 7-carboxy-7-deazaguanine synthase: queE (ACN5XJ_06510).
(7) 7-Carboxy-7-carbaguanine <=> 7-Cyano-7-carbaguanine. 2 ATP + Ammonia + 7-Carboxy-7-carbaguanine <=> 2 AMP + 2 Diphosphate + 7-Cyano-7-carbaguanine (R09978, EC 6.3.4.20). Catalysed by 7-cyano-7-deazaguanine synthase: queC (ACN5XJ_06500).
(8) 7-Cyano-7-carbaguanine <=> 7-Aminomethyl-7-carbaguanine. 7-Aminomethyl-7-carbaguanine + 2 NADP+ <=> 7-Cyano-7-carbaguanine + 2 NADPH + 2 H+ (R07605, EC 1.7.1.13). Catalysed by 7-cyano-7-deazaguanine reductase: queF (ACN5XJ_06515).

## Reaction sequence 8 (genes listed for only part of it)
(1) D-Ribulose 5-phosphate + Formaldehyde <=> D-arabino-Hex-3-ulose 6-phosphate (R05338, EC 4.1.2.43). Catalysed by 3-hexulose-6-phosphate synthase: hxlA (ACN5XJ_04570), hxlA (ACN5XJ_07800), hxlA (ACN5XJ_14920).
(2) D-arabino-Hex-3-ulose 6-phosphate <=> D-Fructose 6-phosphate (R05339, EC 5.3.1.27). Catalysed by 6-phospho-3-hexuloisomerase: hxlB (ACN5XJ_04565), hxlB (ACN5XJ_14915).
(3) D-Fructose 6-phosphate <=> D-Fructose 1,6-bisphosphate. ATP + D-Fructose 6-phosphate <=> ADP + D-Fructose 1,6-bisphosphate (R00756, EC 2.7.1.11). Catalysed by 6-phosphofructokinase 1: pfkA (ACN5XJ_08280), pfkA (ACN5XJ_19785).
(4) D-Fructose 1,6-bisphosphate <=> D-Glyceraldehyde 3-phosphate. Reaction R01068.

## Reaction sequence 9 (genes listed for only part of it)
(1) D-Fructose 6-phosphate <=> D-Glucosamine 6-phosphate. L-Glutamine + D-Fructose 6-phosphate <=> L-Glutamate + D-Glucosamine 6-phosphate (R00768, EC 2.6.1.16). Catalysed by glutamine---fructose-6-phosphate transaminase (isomerizing): glmS (ACN5XJ_00985).
(2) D-Glucosamine 6-phosphate <=> alpha-D-Glucosamine 1-phosphate. Reaction R02060.
(3) alpha-D-Glucosamine 1-phosphate <=> N-Acetyl-alpha-D-glucosamine 1-phosphate. Acetyl-CoA + alpha-D-Glucosamine 1-phosphate <=> CoA + N-Acetyl-alpha-D-glucosamine 1-phosphate (R05332, EC 2.3.1.157). Catalysed by bifunctional UDP-N-acetylglucosamine pyrophosphorylase / glucosamine-1-phosphate N-acetyltransferase: glmU (ACN5XJ_00345).
(4) N-Acetyl-alpha-D-glucosamine 1-phosphate <=> UDP-N-acetyl-alpha-D-glucosamine. UTP + N-Acetyl-alpha-D-glucosamine 1-phosphate <=> Diphosphate + UDP-N-acetyl-alpha-D-glucosamine (R00416, EC 2.7.7.23). Catalysed by bifunctional UDP-N-acetylglucosamine pyrophosphorylase / glucosamine-1-phosphate N-acetyltransferase: glmU.

## Reaction sequence 10
(1) L-Serine <=> O-Acetyl-L-serine. L-Serine + Acetyl-CoA <=> O-Acetyl-L-serine + CoA (R00586, EC 2.3.1.30). Catalysed by serine O-acetyltransferase: cysE (ACN5XJ_00565).
(2) O-Acetyl-L-serine + Hydrogen sulfide <=> L-Cysteine. O-Acetyl-L-serine + Hydrogen sulfide <=> L-Cysteine + Acetate (R00897, EC 2.5.1.47). Catalysed by cysteine synthase: cysK (ACN5XJ_00465), cysK (ACN5XJ_24070).

## Reaction sequence 11 (genes listed for only part of it)
(1) IMP <=> N6-(1,2-Dicarboxyethyl)-AMP. Reaction R01135.
(2) N6-(1,2-Dicarboxyethyl)-AMP <=> AMP. N6-(1,2-Dicarboxyethyl)-AMP <=> Fumarate + AMP (R01083, EC 4.3.2.2). Catalysed by adenylosuccinate lyase: purB.
(3) AMP => ADP. Reaction R00127 or R00333.
(4) ADP <=> ATP. ATP + NDP <=> ADP + Nucleoside triphosphate (R00331, EC 2.7.4.6). Catalysed by nucleoside-diphosphate kinase: ndk (ACN5XJ_21490).

## Reaction sequence 12 (genes listed for only part of it)
(1) Nitrate <=> Nitrite. Reaction R00791 or R00794 or R00796 or R00798.
(2) Nitrite <=> Ammonia. Ammonia + 3 NAD+ + 2 H2O <=> Nitrite + 3 NADH + 3 H+ (R00787, EC 1.7.1.4). Catalysed by nitrite reductase [NAD(P)H] large subunit: nirB (ACN5XJ_04020), nirB (ACN5XJ_05895). Alternatively: Ammonia + 3 NADP+ + 2 H2O <=> Nitrite + 3 NADPH + 3 H+ (R00789, EC 1.7.1.4). Catalysed by nitrite reductase [NAD(P)H] large subunit: nirB.

## Reaction sequence 13 (genes listed for only part of it)
(1) L-Aspartate <=> 4-Phospho-L-aspartate. ATP + L-Aspartate <=> ADP + 4-Phospho-L-aspartate (R00480, EC 2.7.2.4). Catalysed by aspartate kinase: dapG (ACN5XJ_20535).
(2) 4-Phospho-L-aspartate <=> L-Aspartate 4-semialdehyde. L-Aspartate 4-semialdehyde + Orthophosphate + NADP+ <=> 4-Phospho-L-aspartate + NADPH + H+ (R02291, EC 1.2.1.11). Catalysed by aspartate-semialdehyde dehydrogenase: asd (ACN5XJ_20540).
(3) L-Aspartate 4-semialdehyde <=> (2S,4S)-4-Hydroxy-2,3,4,5-tetrahydrodipicolinate. Reaction R10147.
(4) (2S,4S)-4-Hydroxy-2,3,4,5-tetrahydrodipicolinate <=> 2,3,4,5-Tetrahydrodipicolinate. 2,3,4,5-Tetrahydrodipicolinate + NAD+ + H2O <=> (2S,4S)-4-Hydroxy-2,3,4,5-tetrahydrodipicolinate + NADH + H+ (R04198, EC 1.17.1.8). Catalysed by 4-hydroxy-tetrahydrodipicolinate reductase: dapB (ACN5XJ_07045). Alternatively: 2,3,4,5-Tetrahydrodipicolinate + NADP+ + H2O <=> (2S,4S)-4-Hydroxy-2,3,4,5-tetrahydrodipicolinate + NADPH + H+ (R04199, EC 1.17.1.8). Catalysed by 4-hydroxy-tetrahydrodipicolinate reductase: dapB.
(5) 2,3,4,5-Tetrahydrodipicolinate <=> N-Acetyl-L-2-amino-6-oxopimelate. 2,3,4,5-Tetrahydrodipicolinate + Acetyl-CoA + H2O <=> N-Acetyl-L-2-amino-6-oxopimelate + CoA (R04364, EC 2.3.1.89). Catalysed by tetrahydrodipicolinate N-acetyltransferase: dapD (ACN5XJ_06770).
(6) N-Acetyl-L-2-amino-6-oxopimelate <=> N6-Acetyl-LL-2,6-diaminoheptanedioate. Reaction R04467.
(7) N6-Acetyl-LL-2,6-diaminoheptanedioate <=> LL-2,6-Diaminoheptanedioate. Reaction R02733.
(8) LL-2,6-Diaminoheptanedioate <=> meso-2,6-Diaminoheptanedioate (R02735, EC 5.1.1.7). Catalysed by diaminopimelate epimerase: dapF (ACN5XJ_24720).
(9) meso-2,6-Diaminoheptanedioate <=> L-Lysine. Reaction R00451.

## Reaction sequence 14 (genes listed for only part of it)
(1) ADP <=> dADP. Reaction R02017.
(2) dADP <=> dATP. ATP + dADP <=> ADP + dATP (R01137, EC 2.7.4.6). Catalysed by nucleoside-diphosphate kinase: ndk.
(3) New starting compound: GDP <=> dGDP. Reaction R02019.
(4) dGDP <=> dGTP. ATP + dGDP <=> ADP + dGTP (R01857, EC 2.7.4.6). Catalysed by nucleoside-diphosphate kinase: ndk.
(5) New starting compound: CDP <=> dCDP. Reaction R02024.
(6) dCDP <=> dCTP. ATP + dCDP <=> ADP + dCTP (R02326, EC 2.7.4.6). Catalysed by nucleoside-diphosphate kinase: ndk.
(7) New starting compound: UDP <=> dUDP. Reaction R02018.
(8) dUDP <=> dUTP. ATP + dUDP <=> ADP + dUTP (R02331, EC 2.7.4.6). Catalysed by nucleoside-diphosphate kinase: ndk.

## Reaction sequence 15
(1) 3-Methyl-2-oxobutanoic acid + Acetyl-CoA <=> alpha-Isopropylmalate. alpha-Isopropylmalate + CoA <=> Acetyl-CoA + 3-Methyl-2-oxobutanoic acid + H2O (R01213, EC 2.3.3.13). Catalysed by 2-isopropylmalate synthase: ACN5XJ_23355.
(2) alpha-Isopropylmalate => (2R,3S)-3-Isopropylmalate. alpha-Isopropylmalate <=> 2-Isopropylmaleate + H2O (R03968, EC 4.2.1.33). Catalysed by 3-isopropylmalate/(R)-2-methylmalate dehydratase small subunit: leuD (ACN5XJ_23340). Then: (2R,3S)-3-Isopropylmalate <=> 2-Isopropylmaleate + H2O (R04001, EC 4.2.1.33). Catalysed by 3-isopropylmalate/(R)-2-methylmalate dehydratase small subunit: leuD.
(3) (2R,3S)-3-Isopropylmalate <=> 4-Methyl-2-oxopentanoate. (2R,3S)-3-Isopropylmalate + NAD+ <=> (2S)-2-Isopropyl-3-oxosuccinate + NADH + H+ (R04426, EC 1.1.1.85). Catalysed by 3-isopropylmalate dehydrogenase: leuB (ACN5XJ_23350). Then: 4-Methyl-2-oxopentanoate + CO2 <=> (2S)-2-Isopropyl-3-oxosuccinate (R01652). Non-enzymatic.

## Reaction sequence 16 (genes listed for only part of it)
(1) L-Glutamyl-tRNA(Glu) <=> (S)-4-Amino-5-oxopentanoate. L-Glutamyl-tRNA(Glu) + NADPH + H+ <=> (S)-4-Amino-5-oxopentanoate + tRNA(Glu) + NADP+ (R04109, EC 1.2.1.70). Catalysed by glutamyl-tRNA reductase: hemA (ACN5XJ_23300).
(2) (S)-4-Amino-5-oxopentanoate <=> 5-Aminolevulinate. Reaction R02272.
(3) 5-Aminolevulinate <=> Porphobilinogen. 2 5-Aminolevulinate <=> Porphobilinogen + 2 H2O (R00036, EC 4.2.1.24). Catalysed by porphobilinogen synthase: hemB (ACN5XJ_23280).
(4) Porphobilinogen <=> Hydroxymethylbilane. 4 Porphobilinogen + H2O <=> Hydroxymethylbilane + 4 Ammonia (R00084, EC 2.5.1.61). Catalysed by hydroxymethylbilane synthase: hemC (ACN5XJ_23290).
(5) Hydroxymethylbilane <=> Uroporphyrinogen III. Reaction R03165.
(6) Uroporphyrinogen III <=> Precorrin 2. 2 S-Adenosyl-L-methionine + Uroporphyrinogen III <=> 2 S-Adenosyl-L-homocysteine + Precorrin 2 (R03194, EC 2.1.1.107). Catalysed by uroporphyrin-III C-methyltransferase: cobA (ACN5XJ_05905), cobA (ACN5XJ_13060), cobA (ACN5XJ_24510).
(7) Precorrin 2 <=> Sirohydrochlorin. Reaction R03947.
(8) Sirohydrochlorin <=> Siroheme. Reaction R02864.

## Reaction sequence 17 (genes listed for only part of it)
(1) Ammonia <=> Carbamoyl phosphate. Reaction R00149.
(2) Carbamoyl phosphate + L-Ornithine <=> L-Citrulline. Carbamoyl phosphate + L-Ornithine <=> Orthophosphate + L-Citrulline (R01398, EC 2.1.3.3). Catalysed by ornithine carbamoyltransferase: argF (ACN5XJ_03515).
(3) L-Citrulline + L-Aspartate <=> N-(L-Arginino)succinate. Reaction R01954.
(4) N-(L-Arginino)succinate <=> L-Arginine + Fumarate. N-(L-Arginino)succinate <=> Fumarate + L-Arginine (R01086, EC 4.3.2.1). Catalysed by argininosuccinate lyase: argH (ACN5XJ_23815).
(5) L-Arginine <=> L-Ornithine + Urea. L-Arginine + H2O <=> L-Ornithine + Urea (R00551, EC 3.5.3.1). Catalysed by arginase: rocF (ACN5XJ_00950), rocF (ACN5XJ_19320).

## Reaction sequence 18 (genes listed for only part of it)
(1) IMP <=> Xanthosine 5'-phosphate. Reaction R01130.
(2) Xanthosine 5'-phosphate <=> GMP. ATP + Xanthosine 5'-phosphate + Ammonia <=> AMP + Diphosphate + GMP (R01230, EC 6.3.5.2). Catalysed by GMP synthase (glutamine-hydrolysing): guaA (ACN5XJ_01350). Alternatively: ATP + Xanthosine 5'-phosphate + L-Glutamine + H2O <=> AMP + Diphosphate + GMP + L-Glutamate (R01231, EC 6.3.5.2). Catalysed by GMP synthase (glutamine-hydrolysing): guaA.
(3) GMP <=> GDP. Reaction R00332.
(4) GDP <=> GTP. ATP + GDP <=> ADP + GTP (R00330, EC 2.7.4.6). Catalysed by nucleoside-diphosphate kinase: ndk.

## Reaction sequence 19 (genes listed for only part of it)
(1) UMP <=> UDP. ATP + UMP <=> ADP + UDP (R00158, EC 2.7.4.22). Catalysed by uridylate kinase: pyrH (ACN5XJ_20660).
(2) UDP <=> UTP. ATP + UDP <=> ADP + UTP (R00156, EC 2.7.4.6). Catalysed by nucleoside-diphosphate kinase: ndk.
(3) UTP <=> CTP. Reaction R00571 or R00573.
(4) CTP <=> CDP. ATP + CDP <=> ADP + CTP (R00570, EC 2.7.4.6). Catalysed by nucleoside-diphosphate kinase: ndk.

## Reaction sequence 20 (genes listed for only part of it)
(1) Pimeloyl-[acyl-carrier protein] <=> 8-Amino-7-oxononanoate. Reaction R10124.
(2) New starting compound: Pimeloyl-CoA <=> 8-Amino-7-oxononanoate. Reaction R03210.
(3) 8-Amino-7-oxononanoate <=> 7,8-Diaminononanoate. S-Adenosyl-L-methionine + 8-Amino-7-oxononanoate <=> S-Adenosyl-4-methylthio-2-oxobutanoate + 7,8-Diaminononanoate (R03231, EC 2.6.1.62). Catalysed by adenosylmethionine---8-amino-7-oxononanoate aminotransferase: bioA (ACN5XJ_04250).
(4) 7,8-Diaminononanoate <=> Dethiobiotin. ATP + 7,8-Diaminononanoate + CO2 <=> ADP + Orthophosphate + Dethiobiotin (R03182, EC 6.3.3.3). Catalysed by dethiobiotin synthetase: bioD (ACN5XJ_04245).
(5) Dethiobiotin <=> Biotin. Dethiobiotin + Sulfur donor + 2 S-Adenosyl-L-methionine + 2 e- + 2 H+ <=> Biotin + 2 L-Methionine + 2 5'-Deoxyadenosine (R01078, EC 2.8.1.6). Catalysed by biotin synthase: bioB (ACN5XJ_02370).

## Reaction sequence 21 (genes listed for only part of it)
(1) Glycine + Lipoylprotein <=> [Protein]-S8-aminomethyldihydrolipoyllysine + CO2. Reaction R03425.
(2) [Protein]-S8-aminomethyldihydrolipoyllysine + Tetrahydrofolate <=> Dihydrolipoylprotein + 5,10-Methylenetetrahydrofolate + Ammonia (R04125, EC 2.1.2.10). Catalysed by glycine cleavage system T protein (aminomethyltransferase): gcvT (ACN5XJ_22285).
(3) Dihydrolipoylprotein <=> Lipoylprotein. Dihydrolipoylprotein + NAD+ <=> Lipoylprotein + NADH + H+ (R03815, EC 1.8.1.4). Catalysed by dihydrolipoyl dehydrogenase: lpdA.
(4) From the substrate of step 2: Glycine + Tetrahydrofolate <=> Ammonia + 5,10-Methylenetetrahydrofolate. Glycine + Tetrahydrofolate + NAD+ <=> 5,10-Methylenetetrahydrofolate + Ammonia + CO2 + NADH + H+ (R01221, EC 1.4.1.27). Catalysed by dihydrolipoyl dehydrogenase: lpdA; glycine cleavage system T protein (aminomethyltransferase): gcvT.

## Reaction sequence 22 (genes listed for only part of it)
(1) L-Arginine <=> Agmatine. Reaction R00566.
(2) Agmatine <=> Putrescine. Agmatine + H2O <=> Putrescine + Urea (R01157, EC 3.5.3.11). Catalysed by agmatinase: speB (ACN5XJ_25860).

Name of this pathway: Metabolic pathways - Priestia sp. MF3
KEGG pathway prie01100
Class: Pathway map
